Pathway: D-Amino acid metabolism - Streptococcus pneumoniae ATCC 700669 (serotype 23F ST81 lineage)
KEGG pathway sne00470
Organism: Streptococcus pneumoniae ATCC 700669 (serotype 23F ST81 lineage) (Prokaryotes > Bacteria > Bacilli > Streptococcus)
The steps and any description are KEGG's general ones. This genome's genes are matched to them by orthology.
Class: Metabolism > Metabolism of other amino acids

[Reactions]
L-Alanine <=> D-Alanine (R00401, EC 5.1.1.1). Catalysed by alanine racemase: alr (SPN23F16970).
D-Alanine => D-Alanyl-D-alanine. ATP + 2 D-Alanine <=> ADP + Orthophosphate + D-Alanyl-D-alanine (R01150, EC 6.3.2.4). Catalysed by D-alanine-D-alanine ligase: ddlA (SPN23F16720).
D-Alanine => O-D-Alanyl-poly(ribitol phosphate). ATP + D-Alanine + Poly(ribitol phosphate) <=> AMP + Diphosphate + O-D-Alanyl-poly(ribitol phosphate) (R02718, EC 6.1.1.13). Catalysed by D-alanine--poly(phosphoribitol) ligase subunit 1: dltA (SPN23F22090); D-alanine--poly(phosphoribitol) ligase subunit 2: dltC (SPN23F22070).
D-Glutamate => UDP-N-acetylmuramoyl-L-alanyl-D-glutamate. ATP + UDP-N-acetylmuramoyl-L-alanine + D-Glutamate <=> ADP + Orthophosphate + UDP-N-acetylmuramoyl-L-alanyl-D-glutamate (R02783, EC 6.3.2.9). Catalysed by UDP-N-acetylmuramoylalanine--D-glutamate ligase: murD (SPN23F06220).
L-Glutamate <=> D-Glutamate (R00260, EC 5.1.1.3). Catalysed by glutamate racemase: glr (SPN23F18940).
meso-2,6-Diaminoheptanedioate => L-Lysine. meso-2,6-Diaminoheptanedioate <=> L-Lysine + CO2 (R00451, EC 4.1.1.20). Catalysed by diaminopimelate decarboxylase: SPN23F19980.

[Compounds on the reference map, across all species]
Pyruvate; L-Glutamate; 2-Oxoglutarate; Oxaloacetate; Glycine; L-Alanine; L-Lysine; L-Aspartate; L-Arginine; L-Glutamine; L-Serine; L-Methionine; L-Ornithine; L-Phenylalanine; Acetaldehyde; L-Cysteine; D-Alanine; Putrescine; L-Histidine; L-Proline; Phenylpyruvate; L-Threonine; D-Glutamate; D-Aspartate; 5-Aminopentanoate; 2,5-Dioxopentanoate; D-Ornithine; N-Acetyl-L-glutamate; LL-2,6-Diaminoheptanedioate; meso-2,6-Diaminoheptanedioate; UDP-N-acetylmuramoyl-L-alanyl-D-glutamate; D-Lysine; D-Serine; D-Proline; D-Arginine; D-Cysteine; D-Glutamine; D-Threonine; D-Methionine; D-Alanyl-D-alanine; 5-Amino-2-oxopentanoic acid; Hydroxyproline; 4-Methylthio-2-oxobutanoic acid; Bacitracin; Cadaverine; D-Lombricine; 5-Oxo-D-proline; D-Phenylalanine; N-Phospho-D-lombricine; 6-Amino-2-oxohexanoate; 2-Amino-4-oxopentanoic acid; cis-4-Hydroxy-D-proline; 1-Pyrroline-2-carboxylate; 5-Guanidino-2-oxopentanoate; 5-D-Glutamyl-D-glutamyl-peptide; (2R,4S)-2,4-Diaminopentanoate; O-D-Alanyl-poly(ribitol phosphate); 1-Pyrroline-4-hydroxy-2-carboxylate; D-Alanyl-alanyl-poly(glycerolphosphate); (2R,5S)-2,5-Diaminohexanoate; N-Acetyl-D-phenylalanine; 2-Amino-5-oxohexanoate; Linatine; 2-Oxo-4-hydroxy-5-aminovalerate; Pyrrole-2-carboxylate; D-Histidine; Staphylopine; (2S)-2-Amino-4-{[(1R)-1-carboxy-2-(1H-imidazol-4-yl)ethyl]amino}butanoate; N-Acetyl-D-glutamate

[Related pathways]
Glycolysis / Gluconeogenesis; Citrate cycle (TCA cycle); Alanine, aspartate and glutamate metabolism; Glycine, serine and threonine metabolism; Cysteine and methionine metabolism; Lysine biosynthesis; Arginine and proline metabolism; Peptidoglycan biosynthesis; Pyruvate metabolism
